R_gnavus (DriesClose/Validation-PaRMMoSaHN): acyl-[acyl-carrier protein] thioesterase pathway
Organism: an organism or community that the file does not name
6 reactions and 2 genes.

1. Dodecanoyl-[acyl-carrier-protein] hydrolase (rxn06556_c0), EC 3.1.2.21
   H2O + Dodecanoyl-ACP => H+ + ACP + ddca  (cytosol)
   Genes: BPNJPA_05300 or BPNJPA_12740

2. fatty-acyl-ACP hydrolase (rxn08433_c0), EC 3.1.2.14
   H2O + Decanoyl-ACP => H+ + ACP + Decanoate  (cytosol)

3. fatty-acyl-ACP hydrolase (rxn08434_c0), EC 3.1.2.14
   H2O + Myristoyl-ACP => H+ + ACP + Myristic acid  (cytosol)

4. fatty-acyl-ACP hydrolase (rxn08438_c0), EC 3.1.2.14
   H2O + Octanoyl-ACP => H+ + ACP + octanoate  (cytosol)

5. fatty-acyl-ACP hydrolase (rxn09456_c0), EC 3.1.2.14
   H2O + Octadecanoyl-ACP => H+ + ACP + ocdca  (cytosol)

6. RXN-9548 (rxn34724_c0), EC 3.1.2.14
   H2O + Stearoyl-[acyl-carrier protein] => H+ + ACP + ocdca  (cytosol)